A KEGG organism pathway
Organism: Clostridium botulinum H04402 065 (Prokaryotes > Bacteria > Clostridia > Clostridium)
Derived from the reference map by orthology, which does not show that the pathway is active here.

Reaction sequence 1
(1) Acetyl-[acyl-carrier protein] + Malonyl-[acyl-carrier protein] => Acetoacetyl-[acp]. Acetyl-[acyl-carrier protein] + Malonyl-[acyl-carrier protein] <=> Acetoacetyl-[acp] + CO2 + Acyl-carrier protein (R04355, EC 2.3.1.179). Catalysed by 3-oxoacyl-[acyl-carrier-protein] synthase II: H04402_03698.
(2) Acetoacetyl-[acp] <=> (3R)-3-Hydroxybutanoyl-[acyl-carrier protein]. (3R)-3-Hydroxybutanoyl-[acyl-carrier protein] + NADP+ <=> Acetoacetyl-[acp] + NADPH + H+ (R04533, EC 1.1.1.100). Catalysed by 3-oxoacyl-[acyl-carrier protein] reductase: H04402_00525, H04402_03699.
(3) (3R)-3-Hydroxybutanoyl-[acyl-carrier protein] <=> But-2-enoyl-[acyl-carrier protein]. (3R)-3-Hydroxybutanoyl-[acyl-carrier protein] <=> But-2-enoyl-[acyl-carrier protein] + H2O (R04428, EC 4.2.1.59). Catalysed by 3-hydroxyacyl-[acyl-carrier-protein] dehydratase: H04402_03696.
(4) But-2-enoyl-[acyl-carrier protein] <=> Butyryl-[acp]. Butyryl-[acp] + NAD+ <=> But-2-enoyl-[acyl-carrier protein] + NADH + H+ (R04429, EC 1.3.1.9). Catalysed by enoyl-[acyl-carrier protein] reductase II: H04402_03701.
(5) Butyryl-[acp] + Malonyl-[acyl-carrier protein] => 3-Oxohexanoyl-[acp]. Butyryl-[acp] + Malonyl-[acyl-carrier protein] <=> 3-Oxohexanoyl-[acp] + CO2 + Acyl-carrier protein (R04952, EC 2.3.1.179). Catalysed by 3-oxoacyl-[acyl-carrier-protein] synthase II: H04402_03698.
(6) 3-Oxohexanoyl-[acp] <=> (3R)-3-Hydroxyhexanoyl-[acyl-carrier protein]. (3R)-3-Hydroxyhexanoyl-[acyl-carrier protein] + NADP+ <=> 3-Oxohexanoyl-[acp] + NADPH + H+ (R04953, EC 1.1.1.100). Catalysed by 3-oxoacyl-[acyl-carrier protein] reductase: H04402_00525, H04402_03699.
(7) (3R)-3-Hydroxyhexanoyl-[acyl-carrier protein] <=> trans-Hex-2-enoyl-[acp]. (3R)-3-Hydroxyhexanoyl-[acyl-carrier protein] <=> trans-Hex-2-enoyl-[acp] + H2O (R04954, EC 4.2.1.59). Catalysed by 3-hydroxyacyl-[acyl-carrier-protein] dehydratase: H04402_03696.
(8) trans-Hex-2-enoyl-[acp] <=> Hexanoyl-[acp]. Hexanoyl-[acp] + NAD+ <=> trans-Hex-2-enoyl-[acp] + NADH + H+ (R04955, EC 1.3.1.9). Catalysed by enoyl-[acyl-carrier protein] reductase II: H04402_03701.
(9) Hexanoyl-[acp] + Malonyl-[acyl-carrier protein] => 3-Oxooctanoyl-[acp]. Hexanoyl-[acp] + Malonyl-[acyl-carrier protein] <=> 3-Oxooctanoyl-[acp] + CO2 + Acyl-carrier protein (R04957, EC 2.3.1.179). Catalysed by 3-oxoacyl-[acyl-carrier-protein] synthase II: H04402_03698.
(10) 3-Oxooctanoyl-[acp] <=> (3R)-3-Hydroxyoctanoyl-[acyl-carrier protein]. (3R)-3-Hydroxyoctanoyl-[acyl-carrier protein] + NADP+ <=> 3-Oxooctanoyl-[acp] + NADPH + H+ (R04536, EC 1.1.1.100). Catalysed by 3-oxoacyl-[acyl-carrier protein] reductase: H04402_00525, H04402_03699.
(11) (3R)-3-Hydroxyoctanoyl-[acyl-carrier protein] <=> trans-Oct-2-enoyl-[acp]. (3R)-3-Hydroxyoctanoyl-[acyl-carrier protein] <=> trans-Oct-2-enoyl-[acp] + H2O (R04537, EC 4.2.1.59). Catalysed by 3-hydroxyacyl-[acyl-carrier-protein] dehydratase: H04402_03696.
(12) trans-Oct-2-enoyl-[acp] <=> Octanoyl-[acp]. Octanoyl-[acp] + NAD+ <=> trans-Oct-2-enoyl-[acp] + NADH + H+ (R04958, EC 1.3.1.9). Catalysed by enoyl-[acyl-carrier protein] reductase II: H04402_03701.
(13) Octanoyl-[acp] + Malonyl-[acyl-carrier protein] => 3-Oxodecanoyl-[acp]. Octanoyl-[acp] + Malonyl-[acyl-carrier protein] <=> 3-Oxodecanoyl-[acp] + CO2 + Acyl-carrier protein (R04960, EC 2.3.1.179). Catalysed by 3-oxoacyl-[acyl-carrier-protein] synthase II: H04402_03698.
(14) 3-Oxodecanoyl-[acp] <=> (3R)-3-Hydroxydecanoyl-[acyl-carrier protein]. (3R)-3-Hydroxydecanoyl-[acyl-carrier protein] + NADP+ <=> 3-Oxodecanoyl-[acp] + NADPH (R04534, EC 1.1.1.100). Catalysed by 3-oxoacyl-[acyl-carrier protein] reductase: H04402_00525, H04402_03699.
(15) (3R)-3-Hydroxydecanoyl-[acyl-carrier protein] <=> trans-Dec-2-enoyl-[acp]. (3R)-3-Hydroxydecanoyl-[acyl-carrier protein] <=> trans-Dec-2-enoyl-[acp] + H2O (R04535, EC 4.2.1.59). Catalysed by 3-hydroxyacyl-[acyl-carrier-protein] dehydratase: H04402_03696.
(16) trans-Dec-2-enoyl-[acp] <=> Decanoyl-[acp]. Decanoyl-[acp] + NAD+ <=> trans-Dec-2-enoyl-[acp] + NADH + H+ (R04961, EC 1.3.1.9). Catalysed by enoyl-[acyl-carrier protein] reductase II: H04402_03701.
(17) Decanoyl-[acp] + Malonyl-[acyl-carrier protein] => 3-Oxododecanoyl-[acp]. Decanoyl-[acp] + Malonyl-[acyl-carrier protein] <=> 3-Oxododecanoyl-[acp] + CO2 + Acyl-carrier protein (R04963, EC 2.3.1.179). Catalysed by 3-oxoacyl-[acyl-carrier-protein] synthase II: H04402_03698.
(18) 3-Oxododecanoyl-[acp] <=> (3R)-3-Hydroxydodecanoyl-[acyl-carrier protein]. (3R)-3-Hydroxydodecanoyl-[acyl-carrier protein] + NADP+ <=> 3-Oxododecanoyl-[acp] + NADPH + H+ (R04964, EC 1.1.1.100). Catalysed by 3-oxoacyl-[acyl-carrier protein] reductase: H04402_00525, H04402_03699.
(19) (3R)-3-Hydroxydodecanoyl-[acyl-carrier protein] <=> trans-Dodec-2-enoyl-[acp]. (3R)-3-Hydroxydodecanoyl-[acyl-carrier protein] <=> trans-Dodec-2-enoyl-[acp] + H2O (R04965, EC 4.2.1.59). Catalysed by 3-hydroxyacyl-[acyl-carrier-protein] dehydratase: H04402_03696.
(20) trans-Dodec-2-enoyl-[acp] <=> Dodecanoyl-[acyl-carrier protein]. Dodecanoyl-[acyl-carrier protein] + NAD+ <=> trans-Dodec-2-enoyl-[acp] + NADH + H+ (R04724, EC 1.3.1.9). Catalysed by enoyl-[acyl-carrier protein] reductase II: H04402_03701.
(21) Dodecanoyl-[acyl-carrier protein] + Malonyl-[acyl-carrier protein] => 3-Oxotetradecanoyl-[acp]. Dodecanoyl-[acyl-carrier protein] + Malonyl-[acyl-carrier protein] <=> 3-Oxotetradecanoyl-[acp] + CO2 + Acyl-carrier protein (R04726, EC 2.3.1.179). Catalysed by 3-oxoacyl-[acyl-carrier-protein] synthase II: H04402_03698.
(22) 3-Oxotetradecanoyl-[acp] <=> (3R)-3-Hydroxytetradecanoyl-[acyl-carrier protein]. (3R)-3-Hydroxytetradecanoyl-[acyl-carrier protein] + NADP+ <=> 3-Oxotetradecanoyl-[acp] + NADPH + H+ (R04566, EC 1.1.1.100). Catalysed by 3-oxoacyl-[acyl-carrier protein] reductase: H04402_00525, H04402_03699.
(23) (3R)-3-Hydroxytetradecanoyl-[acyl-carrier protein] <=> trans-Tetradec-2-enoyl-[acp]. (3R)-3-Hydroxytetradecanoyl-[acyl-carrier protein] <=> trans-Tetradec-2-enoyl-[acp] + H2O (R04568, EC 4.2.1.59). Catalysed by 3-hydroxyacyl-[acyl-carrier-protein] dehydratase: H04402_03696.
(24) trans-Tetradec-2-enoyl-[acp] <=> Tetradecanoyl-[acp]. Tetradecanoyl-[acp] + NAD+ <=> trans-Tetradec-2-enoyl-[acp] + NADH + H+ (R04966, EC 1.3.1.9). Catalysed by enoyl-[acyl-carrier protein] reductase II: H04402_03701.
(25) Tetradecanoyl-[acp] + Malonyl-[acyl-carrier protein] => 3-Oxohexadecanoyl-[acp]. Tetradecanoyl-[acp] + Malonyl-[acyl-carrier protein] <=> 3-Oxohexadecanoyl-[acp] + CO2 + Acyl-carrier protein (R04968, EC 2.3.1.179). Catalysed by 3-oxoacyl-[acyl-carrier-protein] synthase II: H04402_03698.
(26) 3-Oxohexadecanoyl-[acp] <=> (3R)-3-Hydroxypalmitoyl-[acyl-carrier protein]. (3R)-3-Hydroxypalmitoyl-[acyl-carrier protein] + NADP+ <=> 3-Oxohexadecanoyl-[acp] + NADPH + H+ (R04543, EC 1.1.1.100). Catalysed by 3-oxoacyl-[acyl-carrier protein] reductase: H04402_00525, H04402_03699.
(27) (3R)-3-Hydroxypalmitoyl-[acyl-carrier protein] <=> trans-Hexadec-2-enoyl-[acp]. (3R)-3-Hydroxypalmitoyl-[acyl-carrier protein] <=> trans-Hexadec-2-enoyl-[acp] + H2O (R04544, EC 4.2.1.59). Catalysed by 3-hydroxyacyl-[acyl-carrier-protein] dehydratase: H04402_03696.
(28) trans-Hexadec-2-enoyl-[acp] <=> Hexadecanoyl-[acp]. Hexadecanoyl-[acp] + NAD+ <=> trans-Hexadec-2-enoyl-[acp] + NADH + H+ (R04969, EC 1.3.1.9). Catalysed by enoyl-[acyl-carrier protein] reductase II: H04402_03701.

Reaction sequence 2 (genes listed for only part of it)
(1) Acetyl-CoA <=> Malonyl-CoA. ATP + Acetyl-CoA + HCO3- <=> ADP + Orthophosphate + Malonyl-CoA (R00742, EC 6.4.1.2). Catalysed by acetyl-CoA carboxylase, biotin carboxylase subunit: H04402_03695; acetyl-CoA carboxylase carboxyl transferase subunit alpha: H04402_03693; acetyl-CoA carboxylase carboxyl transferase subunit beta: H04402_03694; acetyl-CoA carboxylase biotin carboxyl carrier protein: H04402_03697.
(2) Malonyl-CoA => Malonyl-[acyl-carrier protein]. Malonyl-CoA + Acyl-carrier protein <=> CoA + Malonyl-[acyl-carrier protein] (R01626, EC 2.3.1.39). Catalysed by [acyl-carrier-protein] S-malonyltransferase: H04402_03700.
(3) From the substrate of step 1: Acetyl-CoA => Acetyl-[acyl-carrier protein]. Reaction R01624. No gene is listed for this step.
(4) Acetyl-[acyl-carrier protein] + Malonyl-[acyl-carrier protein] => Acetoacetyl-[acp]. Reaction R04355 (H04402_03698), as in step 1 of reaction sequence 1.
  Alternative to steps 3-4: Acetyl-CoA + Malonyl-[acyl-carrier protein] => Acetoacetyl-[acp]. Acetyl-CoA + Malonyl-[acyl-carrier protein] <=> Acetoacetyl-[acp] + CoA + CO2 (R10707, EC 2.3.1.180). Catalysed by 3-oxoacyl-[acyl-carrier-protein] synthase III: H04402_00784, H04402_03703.

Further reactions
  Acyl-[acyl-carrier protein] + Malonyl-[acyl-carrier protein] => 3-Oxoacyl-[acyl-carrier protein]. Acyl-[acyl-carrier protein] + Malonyl-[acyl-carrier protein] <=> 3-Oxoacyl-[acyl-carrier protein] + CO2 + Acyl-carrier protein (R02768, EC 2.3.1.179). Catalysed by 3-oxoacyl-[acyl-carrier-protein] synthase II: H04402_03698.
  3-Oxoacyl-[acyl-carrier protein] <=> (3R)-3-Hydroxyacyl-[acyl-carrier protein]. (3R)-3-Hydroxyacyl-[acyl-carrier protein] + NADP+ <=> 3-Oxoacyl-[acyl-carrier protein] + NADPH + H+ (R02767, EC 1.1.1.100). Catalysed by 3-oxoacyl-[acyl-carrier protein] reductase: H04402_00525, H04402_03699.
  (3R)-3-Hydroxyacyl-[acyl-carrier protein] <=> trans-2,3-Dehydroacyl-[acyl-carrier protein]. (3R)-3-Hydroxyacyl-[acyl-carrier protein] <=> trans-2,3-Dehydroacyl-[acyl-carrier protein] + H2O (R10208, EC 4.2.1.59). Catalysed by 3-hydroxyacyl-[acyl-carrier-protein] dehydratase: H04402_03696.
  trans-2,3-Dehydroacyl-[acyl-carrier protein] <=> Acyl-[acyl-carrier protein]. Acyl-[acyl-carrier protein] + NAD+ <=> trans-2,3-Dehydroacyl-[acyl-carrier protein] + NADH + H+ (R01403, EC 1.3.1.9). Catalysed by enoyl-[acyl-carrier protein] reductase II: H04402_03701.
  Hexadecanoyl-[acp] + Malonyl-[acyl-carrier protein] => 3-Oxostearoyl-[acp]. Hexadecanoyl-[acp] + Malonyl-[acyl-carrier protein] <=> 3-Oxostearoyl-[acp] + Acyl-carrier protein + CO2 (R07762, EC 2.3.1.179). Catalysed by 3-oxoacyl-[acyl-carrier-protein] synthase II: H04402_03698.
  3-Oxostearoyl-[acp] <=> (3R)-3-Hydroxyoctadecanoyl-[acyl-carrier protein]. 3-Oxostearoyl-[acp] + NADPH + H+ <=> (3R)-3-Hydroxyoctadecanoyl-[acyl-carrier protein] + NADP+ (R07763, EC 1.1.1.100). Catalysed by 3-oxoacyl-[acyl-carrier protein] reductase: H04402_00525, H04402_03699.
  (3R)-3-Hydroxyoctadecanoyl-[acyl-carrier protein] <=> (2E)-Octadecenoyl-[acp]. (3R)-3-Hydroxyoctadecanoyl-[acyl-carrier protein] <=> (2E)-Octadecenoyl-[acp] + H2O (R07764, EC 2.3.1.-, 4.2.1.-). Catalysed by 3-hydroxyacyl-[acyl-carrier-protein] dehydratase: H04402_03696.
  (2E)-Octadecenoyl-[acp] <=> Octadecanoyl-[acyl-carrier protein]. (2E)-Octadecenoyl-[acp] + NADH + H+ <=> Octadecanoyl-[acyl-carrier protein] + NAD+ (R07765, EC 1.3.1.9). Catalysed by enoyl-[acyl-carrier protein] reductase II: H04402_03701.

Other genes on the map
  H04402_02482: acyl carrier protein [K02078]
  H04402_03702: acyl carrier protein [K02078]

This pathway is Fatty acid biosynthesis - Clostridium botulinum H04402 065.
KEGG pathway cbj00061
Class: Metabolism > Lipid metabolism

Modules complete in this genome
  Fatty acid biosynthesis, initiation (M00082)
  Fatty acid biosynthesis, elongation (M00083)
